One subsystem of AGORA2 Lachnoclostridium sp YL32, a genome-scale metabolic model of Lachnoclostridium sp YL32, version 2.01: 25 reactions and 22 genes.
Reactions are grouped by the subsystem they have in other AGORA2 strains.

1. (R)-2,3-Dihydroxy-3-methylpentanoate:NADP+ oxidoreductase, EC 1.1.1.86
   (R)-2,3-Dihydroxy-3-methylpentanoate + NADP+ ⇌ (R)-3-Hydroxy-3-methyl-2-oxopentanoate + H+ + NADPH  (cytoplasm)
   Genes: A4V08_RS07835
   MetaNetX MNXR83171

2. (S)-2-Aceto-2-hydroxybutanoate isomerase, EC 1.1.1.86, 5.4.99.3
   (S)-2-Aceto-2-hydroxybutanoate ⇌ (R)-3-Hydroxy-3-methyl-2-oxopentanoate  (cytoplasm)
   Genes: A4V08_RS07835
   MetaNetX MNXR76597

3. acyl-CoA dehydrogenase (Isobutiryl-CoA), EC 1.3.8.1
   2 isobutyryl-CoA(4-) + O2 → 2 2-Methylprop-2-enoyl-CoA + 2 H2O  (cytoplasm)
   Genes: A4V08_RS09025 or A4V08_RS09015 or A4V08_RS32890
   MetaNetX MNXR428

4. dihydroxy-acid dehydratase (2,3-dihydroxy-3-methylbutanoate), EC 4.2.1.9
   (R)-2,3-Dihydroxy-3-methylbutanoate → 3-methyl-2-oxobutanoate + H2O  (cytoplasm)
   Genes: A4V08_RS15530 or A4V08_RS08675 or A4V08_RS24725 or A4V08_RS10210
   MetaNetX MNXR68691

5. 3-methyl-2-oxobutanoate synthase, EC 2.3.3.13, 4.1.3.12
   3-Carboxy-3-hydroxy-4-methylpentanoate + CoA + H+ ⇌ 3-methyl-2-oxobutanoate + Acetyl-CoA + H2O  (cytoplasm)
   Genes: A4V08_RS14145
   MetaNetX MNXR3135

6. Valine Transaminase, EC 2.6.1.42, 2.6.1.6
   2-Oxoglutarate + L-valine ⇌ 3-methyl-2-oxobutanoate + L-glutamate  (cytoplasm)
   Genes: A4V08_RS14540
   KEGG R01214; MetaNetX MNXR96230

7. Isoleucine Transaminase, EC 2.6.1.42
   2-Oxoglutarate + L-isoleucine ⇌ 3-methyl-2-oxopentanoate + L-glutamate  (cytoplasm)
   Genes: A4V08_RS14540
   Rhea 24804; KEGG R02199; MetaNetX MNXR96228

8. 2-oxoisovalerate dehydrogenase (acylating; 3-methyl-2-oxopentanoate), EC 1.2.1.25
   3-methyl-2-oxopentanoate + CoA + NAD+ → 2-methylbutanoyl-CoA(4-) + CO2 + NADH  (cytoplasm)
   MetaNetX MNXR79602

9. (S)-2-methylbutanoyl-CoA:oxygen 2,3-oxidoreductase, EC 1.3.8.1
   2 2-methylbutanoyl-CoA(4-) + O2 → 2 2-methylcrotonoyl-CoA(4-) + 2 H2O  (cytoplasm)
   Genes: A4V08_RS32890 or A4V08_RS09015 or A4V08_RS09025
   MetaNetX MNXR79601

10. Leucine Transaminase, EC 2.6.1.42, 2.6.1.6, 2.6.1.67
   2-Oxoglutarate + L-leucine ⇌ 4-methyl-2-oxopentanoate + L-glutamate  (cytoplasm)
   Genes: A4V08_RS14540
   Rhea 18324; KEGG R01090; MetaNetX MNXR96229

11. 2-oxoisovalerate dehydrogenase (acylating; 4-methyl-2-oxopentaoate), EC 1.2.1.25
   4-methyl-2-oxopentanoate + CoA + NAD+ ⇌ CO2 + Isovaleryl-CoA + NADH  (cytoplasm)
   MetaNetX MNXR3955

12. Dihydroxy-acid dehydratase (2,3-dihydroxy-3-methylpentanoate), EC 4.2.1.9
   (R)-2,3-Dihydroxy-3-methylpentanoate → 3-methyl-2-oxopentanoate + H2O  (cytoplasm)
   Genes: A4V08_RS10210 or A4V08_RS08675 or A4V08_RS24725 or A4V08_RS15530
   MetaNetX MNXR79704

13. 3 hydroxyisobutyrate dehydrogenase, EC 1.1.1.31
   3-hydroxy-2-methylpropanoate + NAD+ → 2-methyl-3-oxopropanoate + H+ + NADH  (cytoplasm)
   Genes: A4V08_RS32885
   MetaNetX MNXR2960

14. 3-isopropylmalate dehydrogenase (EC 1.1.1.85)
   3-Carboxy-2-hydroxy-4-methylpentanoate + NAD+ ⇌ 3-Carboxy-4-methyl-2-oxopentanoate + H+ + NADH  (cytoplasm)
   Genes: A4V08_RS24720
   MetaNetX MNXR3132

15. 3-isopropylmalate dehydratase, EC 4.2.1.33
   3-Carboxy-2-hydroxy-4-methylpentanoate ⇌ 2-Isopropylmaleate + H2O  (cytoplasm)
   Genes: A4V08_RS07820 or A4V08_RS07825 or (A4V08_RS07825 and A4V08_RS07820)
   MetaNetX MNXR3134

16. 2-isopropylmalate hydratase, EC 4.2.1.33
   2-Isopropylmaleate + H2O ⇌ 3-Carboxy-3-hydroxy-4-methylpentanoate  (cytoplasm)
   Genes: A4V08_RS07820 or A4V08_RS07825 or (A4V08_RS07825 and A4V08_RS07820)
   MetaNetX MNXR3133

17. ketol-acid reductoisomerase (2,3-dihydroxy-3-methylbutanoate), EC 1.1.1.86
   (R)-2,3-Dihydroxy-3-methylbutanoate + NADP+ ⇌ (S)-2-Acetolactate + H+ + NADPH  (cytoplasm)
   Genes: A4V08_RS07835
   MetaNetX MNXR69294

18. 2-Acetolactate pyruvate-lyase (carboxylating), EC 2.2.1.6
   (S)-2-Acetolactate + Thiamine diphosphate ⇌ Hydroxy ethyl Thiamin diphosphate + Pyruvate  (cytoplasm)
   Genes: A4V08_RS07840 and A4V08_RS24730
   MetaNetX MNXR70454

19. (S)-2-Aceto-2-hydroxybutanoate pyruvate-lyase (carboxylating), EC 2.2.1.6
   2-Oxobutanoate + Hydroxy ethyl Thiamin diphosphate ⇌ (S)-2-Aceto-2-hydroxybutanoate + Thiamine diphosphate  (cytoplasm)
   Genes: A4V08_RS07840 and A4V08_RS24730
   MetaNetX MNXR79679

20. pyruvatethiamin diphosphate acetaldehydetransferase, EC 2.2.1.6
   H+ + Pyruvate + Thiamine diphosphate → CO2 + Hydroxy ethyl Thiamin diphosphate  (cytoplasm)
   Genes: A4V08_RS07840 and A4V08_RS24730
   MetaNetX MNXR73600

21. (S)-2-Acetolactate isomerase, EC 5.4.99.3, 1.1.1.86
   (S)-2-Acetolactate ⇌ 2-Oxo-3-hydroxyisovalerate  (cytoplasm)
   Genes: A4V08_RS07835
   MetaNetX MNXR74397

22. ketol-acid reductoisomerase (2,3-dihydroxy-3-methylbutanoate), EC 1.1.1.86
   (R)-2,3-Dihydroxy-3-methylbutanoate + NADP+ ⇌ 2-Oxo-3-hydroxyisovalerate + H+ + NADPH  (cytoplasm)
   Genes: A4V08_RS07835
   MetaNetX MNXR74267

23. 2-Methylacetyl-CoA thiolase, EC 2.3.1.16
   2-methylacetoacetyl-CoA(4-) + CoA → Acetyl-CoA + Propanoyl-CoA  (cytoplasm)
   Genes: A4V08_RS32875 or A4V08_RS17705 or A4V08_RS16660
   MetaNetX MNXR342

24. Methylcrotonyl-CoA carboxylase, EC 6.4.1.4
   3-methylbut-2-enoyl-CoA(4-) + ATP + Bicarbonate ⇌ trans-3-methylglutaconyl-CoA(5-) + ADP + H+ + phosphate  (cytoplasm)
   Genes: A4V08_RS13165
   MetaNetX MNXR3438

25. methylmalonate-semialdehyde dehydrogenase (propanol), EC 1.2.1.27
   CoA + NAD+ + Propanal → H+ + NADH + Propanoyl-CoA  (cytoplasm)
   Genes: A4V08_RS02225 or A4V08_RS02250
   MetaNetX MNXR3606

Genes: A4V08_RS07835, A4V08_RS14145, A4V08_RS07840, A4V08_RS24730, A4V08_RS32890, A4V08_RS09015, A4V08_RS09025, A4V08_RS15530, A4V08_RS08675, A4V08_RS24725, A4V08_RS10210, A4V08_RS32885, A4V08_RS14540, A4V08_RS24720, A4V08_RS07820, A4V08_RS07825, A4V08_RS32875, A4V08_RS17705, A4V08_RS16660, A4V08_RS13165, A4V08_RS02225, A4V08_RS02250

Subsystem: Valine, leucine, and isoleucine metabolism